Transport in an organism or community that the file does not name (part 64 of 111)
Subsystem of modelKMX_Inulinase (edkerk/pcSecYeastSpecies), a genome-scale metabolic model of an organism or community that the file does not name. It holds 21474 reactions and 269 genes.
The model file names no subsystems; reactions are grouped by the subsystem or pathway that their identifiers have in BiGG, VMH, KEGG or MetaCyc, so a group may be only a fragment of its pathway.

10711. r_1658_5_rvs_complex_formation
   KLMA_40627_folding [cell envelope] -> r 1658 5 rvs complex [cytoplasm]

10712. r_1661_5_fwd_complex_formation
   KLMA_40627_folding [cell envelope] -> r 1661 5 fwd complex [cytoplasm]

10713. r_1661_5_rvs_complex_formation
   KLMA_40627_folding [cell envelope] -> r 1661 5 rvs complex [cytoplasm]

10714. r_1666_5_fwd_complex_formation
   KLMA_40627_folding [cell envelope] -> r 1666 5 fwd complex [cytoplasm]

10715. r_1666_5_rvs_complex_formation
   KLMA_40627_folding [cell envelope] -> r 1666 5 rvs complex [cytoplasm]

10716. KLMA_50001 Signal peptidase (KLMA_50001_co_translation_TC_sec_SPC_complex)
   H2O [cytoplasm] + KLMA 50001 translocate 3 [cytoplasm] -> KLMA_50001 [endoplasmic reticulum] + KLMA_50001_sp [endoplasmic reticulum]

10717. KLMA_50001_ERNG_NG_OSTC_complex ER N-glycosylation (KLMA_50001_ERNG_NG_sec_OSTC_complex)
   3 Glucose(3)Mannose(9)GlucoseNAc(2)-PP-dolichol [endoplasmic reticulum] + KLMA_50001 [endoplasmic reticulum] -> 3 dolichyl phosphate[endoplasmic reticulum] + KLMA_50001_G3M9 [endoplasmic reticulum]

10718. KLMA_50001_export sp to cytosol (KLMA_50001_export_sp_to_c)
   KLMA_50001_sp [endoplasmic reticulum] -> KLMA 50001 sp [cytoplasm]

10719. KLMA_50001_M9_Survaliancecplx formation of misfoled protein_Yos9p_Hrd1p_Hrd3p (KLMA_50001_ERADL_sec_Sbh1p_Sss1p_Ssh1p_Cdc48p_Ubx2p_Ufd1p_Npl4p_complex)
   8 Ubiquitin for Transfer [cytoplasm] + KLMA_50001_M9_misf_G5 [endoplasmic reticulum] -> 8 Ubiquitin [cytoplasm] + KLMA 50001 M9 misf G6 [cytoplasm]

10720. KLMA 50001 M9 ERAD sec Dsk2p Rad23p Png1p Uba1p complex (KLMA_50001_ERAD7A_sec_Dsk2p_Rad23p_Png1p_Uba1p_complex)
   KLMA 50001 M9 misf G6 [cytoplasm] -> 6 N-acetyl-alpha-D-glucosamine 1-phosphate [cytoplasm] + 21 D-mannose [endoplasmic reticulum] + KLMA 50001 misfolding [cytoplasm]

10721. KLMA 50001 M8 GNG G4 mature LDSV Arf1p Sec3p Sec5p Sec6p Sec8p Sec10p Sec15p Exo70p Exo84p Sec4p Chc1p Clc1p (KLMA_50001_LDSV_sec_Arf1p_Sec3p_Sec5p_Sec6p_Sec8p_Sec10p_Sec15p_Exo70p_Exo84p_Sec4p_Chc1p_Clc1p_complex)
   H2O [cytoplasm] + GTP [cytoplasm] + KLMA 50001 M8 GNG G4 mature[Golgi] [Golgi] -> H+ [cytoplasm] + phosphate [cytoplasm] + GDP [cytoplasm] + KLMA_50001_folding [cell envelope]

10722. r_1415_11_fwd_complex_formation
   KLMA_50001_folding [cell envelope] -> r 1415 11 fwd complex [cytoplasm]

10723. r_1415_11_rvs_complex_formation
   KLMA_50001_folding [cell envelope] -> r 1415 11 rvs complex [cytoplasm]

10724. r_1425_8_fwd_complex_formation
   KLMA_50001_folding [cell envelope] -> r 1425 8 fwd complex [cytoplasm]

10725. r_1425_8_rvs_complex_formation
   KLMA_50001_folding [cell envelope] -> r 1425 8 rvs complex [cytoplasm]

10726. r_1435_11_fwd_complex_formation
   KLMA_50001_folding [cell envelope] -> r 1435 11 fwd complex [cytoplasm]

10727. r_1435_11_rvs_complex_formation
   KLMA_50001_folding [cell envelope] -> r 1435 11 rvs complex [cytoplasm]

10728. r_1436_11_fwd_complex_formation
   KLMA_50001_folding [cell envelope] -> r 1436 11 fwd complex [cytoplasm]

10729. r_1436_11_rvs_complex_formation
   KLMA_50001_folding [cell envelope] -> r 1436 11 rvs complex [cytoplasm]

10730. r_1441_11_fwd_complex_formation
   KLMA_50001_folding [cell envelope] -> r 1441 11 fwd complex [cytoplasm]

10731. r_1441_11_rvs_complex_formation
   KLMA_50001_folding [cell envelope] -> r 1441 11 rvs complex [cytoplasm]

10732. r_1452_8_fwd_complex_formation
   KLMA_50001_folding [cell envelope] -> r 1452 8 fwd complex [cytoplasm]

10733. r_1452_8_rvs_complex_formation
   KLMA_50001_folding [cell envelope] -> r 1452 8 rvs complex [cytoplasm]

10734. r_1453_11_fwd_complex_formation
   KLMA_50001_folding [cell envelope] -> r 1453 11 fwd complex [cytoplasm]

10735. r_1453_11_rvs_complex_formation
   KLMA_50001_folding [cell envelope] -> r 1453 11 rvs complex [cytoplasm]

10736. r_1455_7_fwd_complex_formation
   KLMA_50001_folding [cell envelope] -> r 1455 7 fwd complex [cytoplasm]

10737. r_1455_7_rvs_complex_formation
   KLMA_50001_folding [cell envelope] -> r 1455 7 rvs complex [cytoplasm]

10738. r_1457_7_fwd_complex_formation
   KLMA_50001_folding [cell envelope] -> r 1457 7 fwd complex [cytoplasm]

10739. r_1457_7_rvs_complex_formation
   KLMA_50001_folding [cell envelope] -> r 1457 7 rvs complex [cytoplasm]

10740. r_1458_11_fwd_complex_formation
   KLMA_50001_folding [cell envelope] -> r 1458 11 fwd complex [cytoplasm]

10741. r_1458_11_rvs_complex_formation
   KLMA_50001_folding [cell envelope] -> r 1458 11 rvs complex [cytoplasm]

10742. r_1459_11_fwd_complex_formation
   KLMA_50001_folding [cell envelope] -> r 1459 11 fwd complex [cytoplasm]

10743. r_1459_11_rvs_complex_formation
   KLMA_50001_folding [cell envelope] -> r 1459 11 rvs complex [cytoplasm]

10744. r_1460_12_fwd_complex_formation
   KLMA_50001_folding [cell envelope] -> r 1460 12 fwd complex [cytoplasm]

10745. r_1460_12_rvs_complex_formation
   KLMA_50001_folding [cell envelope] -> r 1460 12 rvs complex [cytoplasm]

10746. r_1464_12_fwd_complex_formation
   KLMA_50001_folding [cell envelope] -> r 1464 12 fwd complex [cytoplasm]

10747. r_1464_12_rvs_complex_formation
   KLMA_50001_folding [cell envelope] -> r 1464 12 rvs complex [cytoplasm]

10748. r_1465_11_fwd_complex_formation
   KLMA_50001_folding [cell envelope] -> r 1465 11 fwd complex [cytoplasm]

10749. r_1465_11_rvs_complex_formation
   KLMA_50001_folding [cell envelope] -> r 1465 11 rvs complex [cytoplasm]

10750. r_1467_8_fwd_complex_formation
   KLMA_50001_folding [cell envelope] -> r 1467 8 fwd complex [cytoplasm]

10751. r_1467_8_rvs_complex_formation
   KLMA_50001_folding [cell envelope] -> r 1467 8 rvs complex [cytoplasm]

10752. r_1468_11_fwd_complex_formation
   KLMA_50001_folding [cell envelope] -> r 1468 11 fwd complex [cytoplasm]

10753. r_1468_11_rvs_complex_formation
   KLMA_50001_folding [cell envelope] -> r 1468 11 rvs complex [cytoplasm]

10754. r_1469_11_fwd_complex_formation
   KLMA_50001_folding [cell envelope] -> r 1469 11 fwd complex [cytoplasm]

10755. r_1469_11_rvs_complex_formation
   KLMA_50001_folding [cell envelope] -> r 1469 11 rvs complex [cytoplasm]

10756. r_1471_11_fwd_complex_formation
   KLMA_50001_folding [cell envelope] -> r 1471 11 fwd complex [cytoplasm]

10757. r_1471_11_rvs_complex_formation
   KLMA_50001_folding [cell envelope] -> r 1471 11 rvs complex [cytoplasm]

10758. r_1472_11_fwd_complex_formation
   KLMA_50001_folding [cell envelope] -> r 1472 11 fwd complex [cytoplasm]

10759. r_1472_11_rvs_complex_formation
   KLMA_50001_folding [cell envelope] -> r 1472 11 rvs complex [cytoplasm]

10760. r_1473_11_fwd_complex_formation
   KLMA_50001_folding [cell envelope] -> r 1473 11 fwd complex [cytoplasm]

10761. r_1473_11_rvs_complex_formation
   KLMA_50001_folding [cell envelope] -> r 1473 11 rvs complex [cytoplasm]

10762. r_1474_11_fwd_complex_formation
   KLMA_50001_folding [cell envelope] -> r 1474 11 fwd complex [cytoplasm]

10763. r_1474_11_rvs_complex_formation
   KLMA_50001_folding [cell envelope] -> r 1474 11 rvs complex [cytoplasm]

10764. r_1475_11_fwd_complex_formation
   KLMA_50001_folding [cell envelope] -> r 1475 11 fwd complex [cytoplasm]

10765. r_1475_11_rvs_complex_formation
   KLMA_50001_folding [cell envelope] -> r 1475 11 rvs complex [cytoplasm]

10766. r_1478_15_fwd_complex_formation
   KLMA_50001_folding [cell envelope] -> r 1478 15 fwd complex [cytoplasm]

10767. r_1478_15_rvs_complex_formation
   KLMA_50001_folding [cell envelope] -> r 1478 15 rvs complex [cytoplasm]

10768. r_1479_11_fwd_complex_formation
   KLMA_50001_folding [cell envelope] -> r 1479 11 fwd complex [cytoplasm]

10769. r_1479_11_rvs_complex_formation
   KLMA_50001_folding [cell envelope] -> r 1479 11 rvs complex [cytoplasm]

10770. r_1489_11_complex_formation
   KLMA_50001_folding [cell envelope] -> r 1489 11 complex [cytoplasm]

10771. r_1490_13_fwd_complex_formation
   KLMA_50001_folding [cell envelope] -> r 1490 13 fwd complex [cytoplasm]

10772. Importing KLMA_50012 into m (KLMA_50012_importing_m)
   KLMA 50012 peptide [cytoplasm] -> KLMA 50012 peptide [mitochondrion]

10773. export KLMA_50012 subunit from m (KLMA_50012_subunit_export_m)
   KLMA 50012 subunit [mitochondrion] -> KLMA 50012 subunit [cytoplasm]

10774. KLMA_50020 Signal peptidase (KLMA_50020_co_translation_TC_sec_SPC_complex)
   H2O [cytoplasm] + KLMA 50020 translocate 3 [cytoplasm] -> KLMA_50020 [endoplasmic reticulum] + KLMA_50020_sp [endoplasmic reticulum]

10775. KLMA_50020_ERNG_NG_OSTC_complex ER N-glycosylation (KLMA_50020_ERNG_NG_sec_OSTC_complex)
   7 Glucose(3)Mannose(9)GlucoseNAc(2)-PP-dolichol [endoplasmic reticulum] + KLMA_50020 [endoplasmic reticulum] -> 7 dolichyl phosphate[endoplasmic reticulum] + KLMA_50020_G3M9 [endoplasmic reticulum]

10776. KLMA_50020_export sp to cytosol (KLMA_50020_export_sp_to_c)
   KLMA_50020_sp [endoplasmic reticulum] -> KLMA 50020 sp [cytoplasm]

10777. KLMA_50020_M9_Survaliancecplx formation of misfoled protein_Yos9p_Hrd1p_Hrd3p (KLMA_50020_ERADL_sec_Sbh1p_Sss1p_Ssh1p_Cdc48p_Ubx2p_Ufd1p_Npl4p_complex)
   8 Ubiquitin for Transfer [cytoplasm] + KLMA_50020_M9_misf_G5 [endoplasmic reticulum] -> 8 Ubiquitin [cytoplasm] + KLMA 50020 M9 misf G6 [cytoplasm]

10778. KLMA 50020 M9 ERAD sec Dsk2p Rad23p Png1p Uba1p complex (KLMA_50020_ERAD7A_sec_Dsk2p_Rad23p_Png1p_Uba1p_complex)
   KLMA 50020 M9 misf G6 [cytoplasm] -> 14 N-acetyl-alpha-D-glucosamine 1-phosphate [cytoplasm] + 49 D-mannose [endoplasmic reticulum] + KLMA 50020 misfolding [cytoplasm]

10779. KLMA 50020 M8 GNG G4 mature LDSV Arf1p Sec3p Sec5p Sec6p Sec8p Sec10p Sec15p Exo70p Exo84p Sec4p Chc1p Clc1p (KLMA_50020_LDSV_sec_Arf1p_Sec3p_Sec5p_Sec6p_Sec8p_Sec10p_Sec15p_Exo70p_Exo84p_Sec4p_Chc1p_Clc1p_complex)
   H2O [cytoplasm] + GTP [cytoplasm] + KLMA 50020 M8 GNG G4 mature[Golgi] [Golgi] -> H+ [cytoplasm] + phosphate [cytoplasm] + GDP [cytoplasm] + KLMA_50020_folding [cell envelope]

10780. r_1176_3_fwd_complex_formation
   KLMA_50020_folding [cell envelope] -> r 1176 3 fwd complex [cytoplasm]

10781. r_1176_3_rvs_complex_formation
   KLMA_50020_folding [cell envelope] -> r 1176 3 rvs complex [cytoplasm]

10782. KLMA_50032 Signal peptidase (KLMA_50032_co_translation_TC_sec_SPC_complex)
   H2O [cytoplasm] + KLMA 50032 translocate 3 [cytoplasm] -> KLMA_50032 [endoplasmic reticulum] + KLMA_50032_sp [endoplasmic reticulum]

10783. KLMA_50032_OG_EROG_Pmt2p_Pmt5p_Pmt1p_Pmt6p_Pmt4p_Pmt3p_complex ER O-glycosylation (KLMA_50032_OG_EROG_sec_Pmt2p_Pmt5p_Pmt1p_Pmt6p_Pmt4p_Pmt3p_complex)
   dolichyl D-mannosyl phosphate [endoplasmic reticulum] + KLMA_50032 [endoplasmic reticulum] -> dolichyl phosphate[endoplasmic reticulum] + KLMA_50032_OG_M1 [endoplasmic reticulum]

10784. KLMA_50032_OG_M1_ERNG_NG_OSTC_complex ER N-glycosylation (KLMA_50032_ERNG_NG_sec_OSTC_complex)
   2 Glucose(3)Mannose(9)GlucoseNAc(2)-PP-dolichol [endoplasmic reticulum] + KLMA_50032_OG_M1 [endoplasmic reticulum] -> 2 dolichyl phosphate[endoplasmic reticulum] + KLMA_50032_OG_M1_G3M9 [endoplasmic reticulum]

10785. KLMA_50032_export sp to cytosol (KLMA_50032_export_sp_to_c)
   KLMA_50032_sp [endoplasmic reticulum] -> KLMA 50032 sp [cytoplasm]

10786. KLMA_50032_OG_M1_M9_Survaliancecplx formation of misfoled protein_Yos9p_Hrd1p_Hrd3p (KLMA_50032_ERADL_sec_Sbh1p_Sss1p_Ssh1p_Cdc48p_Ubx2p_Ufd1p_Npl4p_complex)
   8 Ubiquitin for Transfer [cytoplasm] + KLMA_50032_OG_M1_M9_misf_G5 [endoplasmic reticulum] -> 8 Ubiquitin [cytoplasm] + KLMA 50032 OG M1 M9 misf G6 [cytoplasm]

10787. KLMA 50032 OG M1 M9 ERAD sec Dsk2p Rad23p Png1p Uba1p complex (KLMA_50032_ERAD7A_sec_Dsk2p_Rad23p_Png1p_Uba1p_complex)
   KLMA 50032 OG M1 M9 misf G6 [cytoplasm] -> 4 N-acetyl-alpha-D-glucosamine 1-phosphate [cytoplasm] + 15 D-mannose [endoplasmic reticulum] + KLMA 50032 misfolding [cytoplasm]

10788. KLMA 50032 OG M1 M8 GNG G4 GOG G2 mature LDSV Arf1p Sec3p Sec5p Sec6p Sec8p Sec10p Sec15p Exo70p Exo84p Sec4p Chc1p Clc1p (KLMA_50032_LDSV_sec_Arf1p_Sec3p_Sec5p_Sec6p_Sec8p_Sec10p_Sec15p_Exo70p_Exo84p_Sec4p_Chc1p_Clc1p_complex)
   H2O [cytoplasm] + GTP [cytoplasm] + KLMA 50032 OG M1 M8 GNG G4 GOG G2 mature[Golgi] [Golgi] -> H+ [cytoplasm] + phosphate [cytoplasm] + GDP [cytoplasm] + KLMA_50032_folding [cell envelope]

10789. r_1321_4_fwd_complex_formation
   KLMA_50032_folding [cell envelope] -> r 1321 4 fwd complex [cytoplasm]

10790. r_1321_4_rvs_complex_formation
   KLMA_50032_folding [cell envelope] -> r 1321 4 rvs complex [cytoplasm]

10791. r_1323_4_fwd_complex_formation
   KLMA_50032_folding [cell envelope] -> r 1323 4 fwd complex [cytoplasm]

10792. r_1323_4_rvs_complex_formation
   KLMA_50032_folding [cell envelope] -> r 1323 4 rvs complex [cytoplasm]

10793. r_1324_4_fwd_complex_formation
   KLMA_50032_folding [cell envelope] -> r 1324 4 fwd complex [cytoplasm]

10794. r_1324_4_rvs_complex_formation
   KLMA_50032_folding [cell envelope] -> r 1324 4 rvs complex [cytoplasm]

10795. r_1326_4_fwd_complex_formation
   KLMA_50032_folding [cell envelope] -> r 1326 4 fwd complex [cytoplasm]

10796. r_1326_4_rvs_complex_formation
   KLMA_50032_folding [cell envelope] -> r 1326 4 rvs complex [cytoplasm]

10797. r_1331_4_fwd_complex_formation
   KLMA_50032_folding [cell envelope] -> r 1331 4 fwd complex [cytoplasm]

10798. r_1331_4_rvs_complex_formation
   KLMA_50032_folding [cell envelope] -> r 1331 4 rvs complex [cytoplasm]

10799. r_1334_4_fwd_complex_formation
   KLMA_50032_folding [cell envelope] -> r 1334 4 fwd complex [cytoplasm]

10800. r_1334_4_rvs_complex_formation
   KLMA_50032_folding [cell envelope] -> r 1334 4 rvs complex [cytoplasm]

10801. r_1335_4_fwd_complex_formation
   KLMA_50032_folding [cell envelope] -> r 1335 4 fwd complex [cytoplasm]

10802. r_1335_4_rvs_complex_formation
   KLMA_50032_folding [cell envelope] -> r 1335 4 rvs complex [cytoplasm]

10803. r_1336_4_fwd_complex_formation
   KLMA_50032_folding [cell envelope] -> r 1336 4 fwd complex [cytoplasm]

10804. r_1336_4_rvs_complex_formation
   KLMA_50032_folding [cell envelope] -> r 1336 4 rvs complex [cytoplasm]

10805. r_1337_4_fwd_complex_formation
   KLMA_50032_folding [cell envelope] -> r 1337 4 fwd complex [cytoplasm]

10806. r_1337_4_rvs_complex_formation
   KLMA_50032_folding [cell envelope] -> r 1337 4 rvs complex [cytoplasm]

10807. r_1338_4_fwd_complex_formation
   KLMA_50032_folding [cell envelope] -> r 1338 4 fwd complex [cytoplasm]

10808. r_1338_4_rvs_complex_formation
   KLMA_50032_folding [cell envelope] -> r 1338 4 rvs complex [cytoplasm]

10809. r_1339_4_fwd_complex_formation
   KLMA_50032_folding [cell envelope] -> r 1339 4 fwd complex [cytoplasm]

10810. r_1339_4_rvs_complex_formation
   KLMA_50032_folding [cell envelope] -> r 1339 4 rvs complex [cytoplasm]

10811. r_1343_4_fwd_complex_formation
   KLMA_50032_folding [cell envelope] -> r 1343 4 fwd complex [cytoplasm]

10812. r_1343_4_rvs_complex_formation
   KLMA_50032_folding [cell envelope] -> r 1343 4 rvs complex [cytoplasm]

10813. r_1344_4_fwd_complex_formation
   KLMA_50032_folding [cell envelope] -> r 1344 4 fwd complex [cytoplasm]

10814. r_1344_4_rvs_complex_formation
   KLMA_50032_folding [cell envelope] -> r 1344 4 rvs complex [cytoplasm]

10815. r_1350_4_fwd_complex_formation
   KLMA_50032_folding [cell envelope] -> r 1350 4 fwd complex [cytoplasm]

10816. r_1350_4_rvs_complex_formation
   KLMA_50032_folding [cell envelope] -> r 1350 4 rvs complex [cytoplasm]

10817. r_1355_4_fwd_complex_formation
   KLMA_50032_folding [cell envelope] -> r 1355 4 fwd complex [cytoplasm]

10818. r_1355_4_rvs_complex_formation
   KLMA_50032_folding [cell envelope] -> r 1355 4 rvs complex [cytoplasm]

10819. r_1380_4_fwd_complex_formation
   KLMA_50032_folding [cell envelope] -> r 1380 4 fwd complex [cytoplasm]

10820. r_1380_4_rvs_complex_formation
   KLMA_50032_folding [cell envelope] -> r 1380 4 rvs complex [cytoplasm]

10821. r_1381_4_fwd_complex_formation
   KLMA_50032_folding [cell envelope] -> r 1381 4 fwd complex [cytoplasm]

10822. r_1381_4_rvs_complex_formation
   KLMA_50032_folding [cell envelope] -> r 1381 4 rvs complex [cytoplasm]

10823. r_1382_5_fwd_complex_formation
   KLMA_50032_folding [cell envelope] -> r 1382 5 fwd complex [cytoplasm]

10824. r_1382_5_rvs_complex_formation
   KLMA_50032_folding [cell envelope] -> r 1382 5 rvs complex [cytoplasm]

10825. r_1390_4_fwd_complex_formation
   KLMA_50032_folding [cell envelope] -> r 1390 4 fwd complex [cytoplasm]

10826. r_1390_4_rvs_complex_formation
   KLMA_50032_folding [cell envelope] -> r 1390 4 rvs complex [cytoplasm]

10827. r_1392_4_fwd_complex_formation
   KLMA_50032_folding [cell envelope] -> r 1392 4 fwd complex [cytoplasm]

10828. r_1392_4_rvs_complex_formation
   KLMA_50032_folding [cell envelope] -> r 1392 4 rvs complex [cytoplasm]

10829. r_1395_4_fwd_complex_formation
   KLMA_50032_folding [cell envelope] -> r 1395 4 fwd complex [cytoplasm]

10830. r_1395_4_rvs_complex_formation
   KLMA_50032_folding [cell envelope] -> r 1395 4 rvs complex [cytoplasm]

10831. r_1398_4_fwd_complex_formation
   KLMA_50032_folding [cell envelope] -> r 1398 4 fwd complex [cytoplasm]

10832. r_1398_4_rvs_complex_formation
   KLMA_50032_folding [cell envelope] -> r 1398 4 rvs complex [cytoplasm]

10833. r_1426_4_fwd_complex_formation
   KLMA_50032_folding [cell envelope] -> r 1426 4 fwd complex [cytoplasm]

10834. r_1426_4_rvs_complex_formation
   KLMA_50032_folding [cell envelope] -> r 1426 4 rvs complex [cytoplasm]

10835. r_1434_4_fwd_complex_formation
   KLMA_50032_folding [cell envelope] -> r 1434 4 fwd complex [cytoplasm]

10836. r_1434_4_rvs_complex_formation
   KLMA_50032_folding [cell envelope] -> r 1434 4 rvs complex [cytoplasm]

10837. r_1562_4_fwd_complex_formation
   KLMA_50032_folding [cell envelope] -> r 1562 4 fwd complex [cytoplasm]

10838. r_1562_4_rvs_complex_formation
   KLMA_50032_folding [cell envelope] -> r 1562 4 rvs complex [cytoplasm]

10839. KLMA_50040_Post_translation_PSTA_sec_BIP_NEFS_complex
   15 ATP [cytoplasm] + 15 H2O [cytoplasm] + KLMA 50040 translocate 3 [cytoplasm] -> 15 H+ [cytoplasm] + 15 ADP [cytoplasm] + 15 phosphate [cytoplasm] + KLMA_50040 [endoplasmic reticulum]

10840. KLMA_50040_Survaliancecplx formation of misfoled protein_Yos9p_Hrd1p_Hrd3p (KLMA_50040_ERADL_sec_Sbh1p_Sss1p_Ssh1p_Cdc48p_Ubx2p_Ufd1p_Npl4p_complex)
   8 Ubiquitin for Transfer [cytoplasm] + KLMA_50040_misf_G5 [endoplasmic reticulum] -> 8 Ubiquitin [cytoplasm] + KLMA 50040 misf G6 [cytoplasm]

10841. KLMA 50040 mature LDSV Arf1p Sec3p Sec5p Sec6p Sec8p Sec10p Sec15p Exo70p Exo84p Sec4p Chc1p Clc1p (KLMA_50040_LDSV_sec_Arf1p_Sec3p_Sec5p_Sec6p_Sec8p_Sec10p_Sec15p_Exo70p_Exo84p_Sec4p_Chc1p_Clc1p_complex)
   H2O [cytoplasm] + GTP [cytoplasm] + KLMA 50040 mature[Golgi] [Golgi] -> H+ [cytoplasm] + phosphate [cytoplasm] + GDP [cytoplasm] + KLMA_50040_folding [cell envelope]

10842. r_1318_1_complex_formation
   KLMA_50040_folding [cell envelope] -> r 1318 1 complex [cytoplasm]

10843. r_1319_1_fwd_complex_formation
   KLMA_50040_folding [cell envelope] -> r 1319 1 fwd complex [cytoplasm]

10844. r_1319_1_rvs_complex_formation
   KLMA_50040_folding [cell envelope] -> r 1319 1 rvs complex [cytoplasm]

10845. r_1322_1_complex_formation
   KLMA_50040_folding [cell envelope] -> r 1322 1 complex [cytoplasm]

10846. r_1327_1_complex_formation
   KLMA_50040_folding [cell envelope] -> r 1327 1 complex [cytoplasm]

10847. r_1330_1_complex_formation
   KLMA_50040_folding [cell envelope] -> r 1330 1 complex [cytoplasm]

10848. r_1332_1_complex_formation
   KLMA_50040_folding [cell envelope] -> r 1332 1 complex [cytoplasm]

10849. r_1340_1_complex_formation
   KLMA_50040_folding [cell envelope] -> r 1340 1 complex [cytoplasm]

10850. r_1342_1_complex_formation
   KLMA_50040_folding [cell envelope] -> r 1342 1 complex [cytoplasm]

10851. r_1345_1_complex_formation
   KLMA_50040_folding [cell envelope] -> r 1345 1 complex [cytoplasm]

10852. r_1346_1_fwd_complex_formation
   KLMA_50040_folding [cell envelope] -> r 1346 1 fwd complex [cytoplasm]

10853. r_1346_1_rvs_complex_formation
   KLMA_50040_folding [cell envelope] -> r 1346 1 rvs complex [cytoplasm]

10854. r_1354_1_complex_formation
   KLMA_50040_folding [cell envelope] -> r 1354 1 complex [cytoplasm]

10855. r_1356_1_complex_formation
   KLMA_50040_folding [cell envelope] -> r 1356 1 complex [cytoplasm]

10856. r_1357_1_complex_formation
   KLMA_50040_folding [cell envelope] -> r 1357 1 complex [cytoplasm]

10857. r_1359_1_complex_formation
   KLMA_50040_folding [cell envelope] -> r 1359 1 complex [cytoplasm]

10858. r_1361_1_complex_formation
   KLMA_50040_folding [cell envelope] -> r 1361 1 complex [cytoplasm]

10859. r_1362_1_complex_formation
   KLMA_50040_folding [cell envelope] -> r 1362 1 complex [cytoplasm]

10860. r_1363_1_complex_formation
   KLMA_50040_folding [cell envelope] -> r 1363 1 complex [cytoplasm]

10861. r_1364_1_complex_formation
   KLMA_50040_folding [cell envelope] -> r 1364 1 complex [cytoplasm]

10862. r_1365_1_complex_formation
   KLMA_50040_folding [cell envelope] -> r 1365 1 complex [cytoplasm]

10863. r_1367_1_complex_formation
   KLMA_50040_folding [cell envelope] -> r 1367 1 complex [cytoplasm]

10864. r_1368_1_complex_formation
   KLMA_50040_folding [cell envelope] -> r 1368 1 complex [cytoplasm]

10865. r_1369_1_complex_formation
   KLMA_50040_folding [cell envelope] -> r 1369 1 complex [cytoplasm]

10866. r_1370_1_complex_formation
   KLMA_50040_folding [cell envelope] -> r 1370 1 complex [cytoplasm]

10867. r_1371_1_complex_formation
   KLMA_50040_folding [cell envelope] -> r 1371 1 complex [cytoplasm]

10868. r_1373_1_complex_formation
   KLMA_50040_folding [cell envelope] -> r 1373 1 complex [cytoplasm]

10869. r_1374_1_complex_formation
   KLMA_50040_folding [cell envelope] -> r 1374 1 complex [cytoplasm]

10870. r_1375_1_complex_formation
   KLMA_50040_folding [cell envelope] -> r 1375 1 complex [cytoplasm]

10871. r_1376_1_complex_formation
   KLMA_50040_folding [cell envelope] -> r 1376 1 complex [cytoplasm]

10872. r_1377_1_complex_formation
   KLMA_50040_folding [cell envelope] -> r 1377 1 complex [cytoplasm]

10873. r_1378_1_complex_formation
   KLMA_50040_folding [cell envelope] -> r 1378 1 complex [cytoplasm]

10874. r_1379_1_complex_formation
   KLMA_50040_folding [cell envelope] -> r 1379 1 complex [cytoplasm]

10875. r_1401_1_complex_formation
   KLMA_50040_folding [cell envelope] -> r 1401 1 complex [cytoplasm]

10876. r_1402_1_complex_formation
   KLMA_50040_folding [cell envelope] -> r 1402 1 complex [cytoplasm]

10877. r_1403_1_complex_formation
   KLMA_50040_folding [cell envelope] -> r 1403 1 complex [cytoplasm]

10878. r_1559_1_complex_formation
   KLMA_50040_folding [cell envelope] -> r 1559 1 complex [cytoplasm]

10879. r_1560_1_complex_formation
   KLMA_50040_folding [cell envelope] -> r 1560 1 complex [cytoplasm]

10880. KLMA_50049_Post_translation_PSTA_sec_BIP_NEFS_complex
   15 ATP [cytoplasm] + 15 H2O [cytoplasm] + KLMA 50049 translocate 3 [cytoplasm] -> 15 H+ [cytoplasm] + 15 ADP [cytoplasm] + 15 phosphate [cytoplasm] + KLMA_50049 [endoplasmic reticulum]

10881. KLMA_50049_Survaliancecplx formation of misfoled protein_Yos9p_Hrd1p_Hrd3p (KLMA_50049_ERADL_sec_Sbh1p_Sss1p_Ssh1p_Cdc48p_Ubx2p_Ufd1p_Npl4p_complex)
   8 Ubiquitin for Transfer [cytoplasm] + KLMA_50049_misf_G5 [endoplasmic reticulum] -> 8 Ubiquitin [cytoplasm] + KLMA 50049 misf G6 [cytoplasm]

10882. KLMA 50049 mature LDSV Arf1p Sec3p Sec5p Sec6p Sec8p Sec10p Sec15p Exo70p Exo84p Sec4p Chc1p Clc1p (KLMA_50049_LDSV_sec_Arf1p_Sec3p_Sec5p_Sec6p_Sec8p_Sec10p_Sec15p_Exo70p_Exo84p_Sec4p_Chc1p_Clc1p_complex)
   H2O [cytoplasm] + GTP [cytoplasm] + KLMA 50049 mature[Golgi] [Golgi] -> H+ [cytoplasm] + phosphate [cytoplasm] + GDP [cytoplasm] + KLMA_50049_folding [cell envelope]

10883. r_1394_8_fwd_complex_formation
   KLMA_50049_folding [cell envelope] -> r 1394 8 fwd complex [cytoplasm]

10884. r_1394_8_rvs_complex_formation
   KLMA_50049_folding [cell envelope] -> r 1394 8 rvs complex [cytoplasm]

10885. r_1396_4_complex_formation
   KLMA_50049_folding [cell envelope] -> r 1396 4 complex [cytoplasm]

10886. r_1404_4_complex_formation
   KLMA_50049_folding [cell envelope] -> r 1404 4 complex [cytoplasm]

10887. Importing KLMA_50050 into m (KLMA_50050_importing_m)
   KLMA 50050 peptide [cytoplasm] -> KLMA 50050 peptide [mitochondrion]

10888. export KLMA_50050 subunit from m (KLMA_50050_subunit_export_m)
   KLMA 50050 subunit [mitochondrion] -> KLMA 50050 subunit [cytoplasm]

10889. KLMA_50065 Signal peptidase (KLMA_50065_co_translation_TC_sec_SPC_complex)
   H2O [cytoplasm] + KLMA 50065 translocate 3 [cytoplasm] -> KLMA_50065 [endoplasmic reticulum] + KLMA_50065_sp [endoplasmic reticulum]

10890. KLMA_50065_export sp to cytosol (KLMA_50065_export_sp_to_c)
   KLMA_50065_sp [endoplasmic reticulum] -> KLMA 50065 sp [cytoplasm]

10891. KLMA_50065_Survaliancecplx formation of misfoled protein_Yos9p_Hrd1p_Hrd3p (KLMA_50065_ERADL_sec_Sbh1p_Sss1p_Ssh1p_Cdc48p_Ubx2p_Ufd1p_Npl4p_complex)
   8 Ubiquitin for Transfer [cytoplasm] + KLMA_50065_misf_G5 [endoplasmic reticulum] -> 8 Ubiquitin [cytoplasm] + KLMA 50065 misf G6 [cytoplasm]

10892. KLMA 50065 mature LDSV Arf1p Sec3p Sec5p Sec6p Sec8p Sec10p Sec15p Exo70p Exo84p Sec4p Chc1p Clc1p (KLMA_50065_LDSV_sec_Arf1p_Sec3p_Sec5p_Sec6p_Sec8p_Sec10p_Sec15p_Exo70p_Exo84p_Sec4p_Chc1p_Clc1p_complex)
   H2O [cytoplasm] + GTP [cytoplasm] + KLMA 50065 mature[Golgi] [Golgi] -> H+ [cytoplasm] + phosphate [cytoplasm] + GDP [cytoplasm] + KLMA_50065_folding [cell envelope]

10893. r_1584_5_fwd_complex_formation
   KLMA_50065_folding [cell envelope] -> r 1584 5 fwd complex [cytoplasm]

10894. r_1584_5_rvs_complex_formation
   KLMA_50065_folding [cell envelope] -> r 1584 5 rvs complex [cytoplasm]

10895. r_1643_5_fwd_complex_formation
   KLMA_50065_folding [cell envelope] -> r 1643 5 fwd complex [cytoplasm]

10896. r_1643_5_rvs_complex_formation
   KLMA_50065_folding [cell envelope] -> r 1643 5 rvs complex [cytoplasm]

10897. KLMA_50071 Signal peptidase (KLMA_50071_co_translation_TC_sec_SPC_complex)
   H2O [cytoplasm] + KLMA 50071 translocate 3 [cytoplasm] -> KLMA_50071 [endoplasmic reticulum] + KLMA_50071_sp [endoplasmic reticulum]

10898. KLMA_50071_ERNG_NG_OSTC_complex ER N-glycosylation (KLMA_50071_ERNG_NG_sec_OSTC_complex)
   3 Glucose(3)Mannose(9)GlucoseNAc(2)-PP-dolichol [endoplasmic reticulum] + KLMA_50071 [endoplasmic reticulum] -> 3 dolichyl phosphate[endoplasmic reticulum] + KLMA_50071_G3M9 [endoplasmic reticulum]

10899. KLMA_50071_export sp to cytosol (KLMA_50071_export_sp_to_c)
   KLMA_50071_sp [endoplasmic reticulum] -> KLMA 50071 sp [cytoplasm]

10900. KLMA 50071 M9 ERADM sec Sbh1p Sss1p Ssh1p Cdc48p Ubx2p Ufd1p Npl4p complex (KLMA_50071_ERADM_sec_Sbh1p_Sss1p_Ssh1p_Cdc48p_Ubx2p_Ufd1p_Npl4p_complex)
   8 Ubiquitin for Transfer [cytoplasm] + KLMA_50071_M9_misf_G5 [endoplasmic reticulum] -> 8 Ubiquitin [cytoplasm] + KLMA 50071 M9 misf G6 [cytoplasm]

10901. KLMA 50071 M9 ERAD sec Dsk2p Rad23p Png1p Uba1p complex (KLMA_50071_ERAD7A_sec_Dsk2p_Rad23p_Png1p_Uba1p_complex)
   KLMA 50071 M9 misf G6 [cytoplasm] -> 6 N-acetyl-alpha-D-glucosamine 1-phosphate [cytoplasm] + 21 D-mannose [endoplasmic reticulum] + KLMA 50071 misfolding [cytoplasm]

10902. KLMA 50071 M8 GNG G4 mature GLER COPI formation Arf1p Gea1p Gea2p Rer1p Erd2p Cop1p Sec26p Sec27p Sec21p Ret2p Sec28p Ret3p (KLMA_50071_GLER_COPI_formation_sec_Arf1p_Gea1p_Gea2p_Rer1p_Erd2p_Cop1p_Sec26p_Sec27p_Sec21p_Ret2p_Sec28p_Ret3p_complex)
   2 H2O [cytoplasm] + 2 GTP [cytoplasm] + KLMA 50071 M8 GNG G4 mature[Golgi] [Golgi] -> 2 H+ [cytoplasm] + 2 phosphate [cytoplasm] + 2 GDP [cytoplasm] + KLMA 50071 M8 GNG G4 mature COPI G1 [cytoplasm]

10903. KLMA 50071 M8 GNG G4 mature GLER COPI uncoating and fission Rer1p Ret2p Cop1p Sec27p Sec21p Bet1p (KLMA_50071_GLER_COPI_uncoating_and_fission_sec_Rer1p_Ret2p_Cop1p_Sec27p_Sec21p_Bet1p_complex)
   KLMA 50071 M8 GNG G4 mature COPI G1 [cytoplasm] -> KLMA_50071_mature [endoplasmic reticulum]

10904. KLMA_50071_M8_GNG_G4_mature_GLER3_final demand (KLMA_50071_GLER3_Final_demand)
   KLMA_50071_mature [endoplasmic reticulum] -> KLMA_50071_folding [endoplasmic reticulum membrane]

10905. r_0917_complex_formation
   KLMA_50071_folding [endoplasmic reticulum membrane] -> r 0917 complex [cytoplasm]

10906. r_0918_complex_formation
   KLMA_50071_folding [endoplasmic reticulum membrane] -> r 0918 complex [cytoplasm]

10907. KLMA_50073_Post_translation_PSTA_sec_BIP_NEFS_complex
   8 ATP [cytoplasm] + 8 H2O [cytoplasm] + KLMA 50073 translocate 3 [cytoplasm] -> 8 H+ [cytoplasm] + 8 ADP [cytoplasm] + 8 phosphate [cytoplasm] + KLMA_50073 [endoplasmic reticulum]

10908. KLMA_50073_ERADM_sec_Sbh1p_Sss1p_Ssh1p_Cdc48p_Ubx2p_Ufd1p_Npl4p_complex
   8 Ubiquitin for Transfer [cytoplasm] + KLMA_50073_misf_G5 [endoplasmic reticulum] -> 8 Ubiquitin [cytoplasm] + KLMA 50073 misf G6 [cytoplasm]

10909. KLMA 50073 mature GLER COPI formation Arf1p Gea1p Gea2p Rer1p Erd2p Cop1p Sec26p Sec27p Sec21p Ret2p Sec28p Ret3p (KLMA_50073_GLER_COPI_formation_sec_Arf1p_Gea1p_Gea2p_Rer1p_Erd2p_Cop1p_Sec26p_Sec27p_Sec21p_Ret2p_Sec28p_Ret3p_complex)
   2 H2O [cytoplasm] + 2 GTP [cytoplasm] + KLMA 50073 mature[Golgi] [Golgi] -> 2 H+ [cytoplasm] + 2 phosphate [cytoplasm] + 2 GDP [cytoplasm] + KLMA 50073 mature COPI G1 [cytoplasm]

10910. KLMA 50073 mature GLER COPI uncoating and fission Rer1p Ret2p Cop1p Sec27p Sec21p Bet1p (KLMA_50073_GLER_COPI_uncoating_and_fission_sec_Rer1p_Ret2p_Cop1p_Sec27p_Sec21p_Bet1p_complex)
   KLMA 50073 mature COPI G1 [cytoplasm] -> KLMA_50073_mature [endoplasmic reticulum]

10911. KLMA_50073_mature_GLER3_final demand (KLMA_50073_GLER3_Final_demand)
   KLMA_50073_mature [endoplasmic reticulum] -> KLMA_50073_folding [endoplasmic reticulum membrane]

10912. r_0398_complex_formation
   KLMA_50073_folding [endoplasmic reticulum membrane] -> r 0398 complex [cytoplasm]

10913. KLMA_50087_Post_translation_PSTA_sec_BIP_NEFS_complex
   12 ATP [cytoplasm] + 12 H2O [cytoplasm] + KLMA 50087 translocate 3 [cytoplasm] -> 12 H+ [cytoplasm] + 12 ADP [cytoplasm] + 12 phosphate [cytoplasm] + KLMA_50087 [endoplasmic reticulum]

10914. KLMA_50087_ERADM_sec_Sbh1p_Sss1p_Ssh1p_Cdc48p_Ubx2p_Ufd1p_Npl4p_complex
   8 Ubiquitin for Transfer [cytoplasm] + KLMA_50087_misf_G5 [endoplasmic reticulum] -> 8 Ubiquitin [cytoplasm] + KLMA 50087 misf G6 [cytoplasm]

10915. KLMA 50087 mature GLER COPI formation Arf1p Gea1p Gea2p Rer1p Erd2p Cop1p Sec26p Sec27p Sec21p Ret2p Sec28p Ret3p (KLMA_50087_GLER_COPI_formation_sec_Arf1p_Gea1p_Gea2p_Rer1p_Erd2p_Cop1p_Sec26p_Sec27p_Sec21p_Ret2p_Sec28p_Ret3p_complex)
   2 H2O [cytoplasm] + 2 GTP [cytoplasm] + KLMA 50087 mature[Golgi] [Golgi] -> 2 H+ [cytoplasm] + 2 phosphate [cytoplasm] + 2 GDP [cytoplasm] + KLMA 50087 mature COPI G1 [cytoplasm]

10916. KLMA 50087 mature GLER COPI uncoating and fission Rer1p Ret2p Cop1p Sec27p Sec21p Bet1p (KLMA_50087_GLER_COPI_uncoating_and_fission_sec_Rer1p_Ret2p_Cop1p_Sec27p_Sec21p_Bet1p_complex)
   KLMA 50087 mature COPI G1 [cytoplasm] -> KLMA_50087_mature [endoplasmic reticulum]

10917. Importing KLMA_50095 into m (KLMA_50095_importing_m)
   KLMA 50095 peptide [cytoplasm] -> KLMA 50095 peptide [mitochondrion]

10918. export KLMA_50095 subunit from m (KLMA_50095_subunit_export_m)
   KLMA 50095 subunit [mitochondrion] -> KLMA 50095 subunit [cytoplasm]

10919. Importing KLMA_50104 into m (KLMA_50104_importing_m)
   KLMA 50104 peptide [cytoplasm] -> KLMA 50104 peptide [mitochondrion]

10920. export KLMA_50104 subunit from m (KLMA_50104_subunit_export_m)
   KLMA 50104 subunit [mitochondrion] -> KLMA 50104 subunit [cytoplasm]

10921. KLMA_50112_Post_translation_PSTA_sec_BIP_NEFS_complex
   3 ATP [cytoplasm] + 3 H2O [cytoplasm] + KLMA 50112 translocate 3 [cytoplasm] -> 3 H+ [cytoplasm] + 3 ADP [cytoplasm] + 3 phosphate [cytoplasm] + KLMA_50112 [endoplasmic reticulum]

10922. KLMA_50112_Survaliancecplx formation of misfoled protein_Yos9p_Hrd1p_Hrd3p (KLMA_50112_ERADL_sec_Sbh1p_Sss1p_Ssh1p_Cdc48p_Ubx2p_Ufd1p_Npl4p_complex)
   8 Ubiquitin for Transfer [cytoplasm] + KLMA_50112_misf_G5 [endoplasmic reticulum] -> 8 Ubiquitin [cytoplasm] + KLMA 50112 misf G6 [cytoplasm]

10923. KLMA 50112 mature LDSV Arf1p Sec3p Sec5p Sec6p Sec8p Sec10p Sec15p Exo70p Exo84p Sec4p Chc1p Clc1p (KLMA_50112_LDSV_sec_Arf1p_Sec3p_Sec5p_Sec6p_Sec8p_Sec10p_Sec15p_Exo70p_Exo84p_Sec4p_Chc1p_Clc1p_complex)
   H2O [cytoplasm] + GTP [cytoplasm] + KLMA 50112 mature[Golgi] [Golgi] -> H+ [cytoplasm] + phosphate [cytoplasm] + GDP [cytoplasm] + KLMA_50112_folding [cell envelope]

10924. r_1567_3_complex_formation
   KLMA_50112_folding [cell envelope] -> r 1567 3 complex [cytoplasm]

10925. r_1627_3_complex_formation
   KLMA_50112_folding [cell envelope] -> r 1627 3 complex [cytoplasm]

10926. r_1645_3_complex_formation
   KLMA_50112_folding [cell envelope] -> r 1645 3 complex [cytoplasm]

10927. r_1652_3_complex_formation
   KLMA_50112_folding [cell envelope] -> r 1652 3 complex [cytoplasm]

10928. r_1656_3_complex_formation
   KLMA_50112_folding [cell envelope] -> r 1656 3 complex [cytoplasm]

10929. r_1680_3_complex_formation
   KLMA_50112_folding [cell envelope] -> r 1680 3 complex [cytoplasm]

10930. KLMA_50118_Post_translation_PSTA_sec_BIP_NEFS_complex
   33 ATP [cytoplasm] + 33 H2O [cytoplasm] + KLMA 50118 translocate 3 [cytoplasm] -> 33 H+ [cytoplasm] + 33 ADP [cytoplasm] + 33 phosphate [cytoplasm] + KLMA_50118 [endoplasmic reticulum]

10931. KLMA_50118_Survaliancecplx formation of misfoled protein_Yos9p_Hrd1p_Hrd3p (KLMA_50118_ERADL_sec_Sbh1p_Sss1p_Ssh1p_Cdc48p_Ubx2p_Ufd1p_Npl4p_complex)
   8 Ubiquitin for Transfer [cytoplasm] + KLMA_50118_misf_G5 [endoplasmic reticulum] -> 8 Ubiquitin [cytoplasm] + KLMA 50118 misf G6 [cytoplasm]

10932. KLMA 50118 mature LDSV Arf1p Sec3p Sec5p Sec6p Sec8p Sec10p Sec15p Exo70p Exo84p Sec4p Chc1p Clc1p (KLMA_50118_LDSV_sec_Arf1p_Sec3p_Sec5p_Sec6p_Sec8p_Sec10p_Sec15p_Exo70p_Exo84p_Sec4p_Chc1p_Clc1p_complex)
   H2O [cytoplasm] + GTP [cytoplasm] + KLMA 50118 mature[Golgi] [Golgi] -> H+ [cytoplasm] + phosphate [cytoplasm] + GDP [cytoplasm] + KLMA_50118_folding [cell envelope]

10933. r_1222_2_complex_formation
   KLMA_50118_folding [cell envelope] -> r 1222 2 complex [cytoplasm]

10934. r_1232_2_complex_formation
   KLMA_50118_folding [cell envelope] -> r 1232 2 complex [cytoplasm]

10935. r_1234_2_complex_formation
   KLMA_50118_folding [cell envelope] -> r 1234 2 complex [cytoplasm]

10936. r_1236_2_complex_formation
   KLMA_50118_folding [cell envelope] -> r 1236 2 complex [cytoplasm]

10937. r_1240_2_complex_formation
   KLMA_50118_folding [cell envelope] -> r 1240 2 complex [cytoplasm]

10938. r_1248_4_complex_formation
   KLMA_50118_folding [cell envelope] -> r 1248 4 complex [cytoplasm]

10939. r_1260_4_complex_formation
   KLMA_50118_folding [cell envelope] -> r 1260 4 complex [cytoplasm]

10940. r_1276_2_complex_formation
   KLMA_50118_folding [cell envelope] -> r 1276 2 complex [cytoplasm]

10941. r_1277_2_complex_formation
   KLMA_50118_folding [cell envelope] -> r 1277 2 complex [cytoplasm]

10942. r_1278_2_complex_formation
   KLMA_50118_folding [cell envelope] -> r 1278 2 complex [cytoplasm]

10943. r_1288_2_complex_formation
   KLMA_50118_folding [cell envelope] -> r 1288 2 complex [cytoplasm]

10944. r_1307_2_complex_formation
   KLMA_50118_folding [cell envelope] -> r 1307 2 complex [cytoplasm]

10945. r_1308_2_complex_formation
   KLMA_50118_folding [cell envelope] -> r 1308 2 complex [cytoplasm]

10946. KLMA_50121 Signal peptidase (KLMA_50121_co_translation_TC_sec_SPC_complex)
   H2O [cytoplasm] + KLMA 50121 translocate 3 [cytoplasm] -> KLMA_50121 [endoplasmic reticulum] + KLMA_50121_sp [endoplasmic reticulum]

10947. KLMA_50121_OG_EROG_Pmt2p_Pmt5p_Pmt1p_Pmt6p_Pmt4p_Pmt3p_complex ER O-glycosylation (KLMA_50121_OG_EROG_sec_Pmt2p_Pmt5p_Pmt1p_Pmt6p_Pmt4p_Pmt3p_complex)
   dolichyl D-mannosyl phosphate [endoplasmic reticulum] + KLMA_50121 [endoplasmic reticulum] -> dolichyl phosphate[endoplasmic reticulum] + KLMA_50121_OG_M1 [endoplasmic reticulum]

10948. KLMA_50121_OG_M1_ERNG_NG_OSTC_complex ER N-glycosylation (KLMA_50121_ERNG_NG_sec_OSTC_complex)
   2 Glucose(3)Mannose(9)GlucoseNAc(2)-PP-dolichol [endoplasmic reticulum] + KLMA_50121_OG_M1 [endoplasmic reticulum] -> 2 dolichyl phosphate[endoplasmic reticulum] + KLMA_50121_OG_M1_G3M9 [endoplasmic reticulum]

10949. KLMA_50121_export sp to cytosol (KLMA_50121_export_sp_to_c)
   KLMA_50121_sp [endoplasmic reticulum] -> KLMA 50121 sp [cytoplasm]

10950. KLMA_50121_OG_M1_M9_Survaliancecplx formation of misfoled protein_Yos9p_Hrd1p_Hrd3p (KLMA_50121_ERADL_sec_Sbh1p_Sss1p_Ssh1p_Cdc48p_Ubx2p_Ufd1p_Npl4p_complex)
   8 Ubiquitin for Transfer [cytoplasm] + KLMA_50121_OG_M1_M9_misf_G5 [endoplasmic reticulum] -> 8 Ubiquitin [cytoplasm] + KLMA 50121 OG M1 M9 misf G6 [cytoplasm]

10951. KLMA 50121 OG M1 M9 ERAD sec Dsk2p Rad23p Png1p Uba1p complex (KLMA_50121_ERAD7A_sec_Dsk2p_Rad23p_Png1p_Uba1p_complex)
   KLMA 50121 OG M1 M9 misf G6 [cytoplasm] -> 4 N-acetyl-alpha-D-glucosamine 1-phosphate [cytoplasm] + 15 D-mannose [endoplasmic reticulum] + KLMA 50121 misfolding [cytoplasm]

10952. KLMA 50121 OG M1 M8 GNG G4 GOG G2 mature LDSV Arf1p Sec3p Sec5p Sec6p Sec8p Sec10p Sec15p Exo70p Exo84p Sec4p Chc1p Clc1p (KLMA_50121_LDSV_sec_Arf1p_Sec3p_Sec5p_Sec6p_Sec8p_Sec10p_Sec15p_Exo70p_Exo84p_Sec4p_Chc1p_Clc1p_complex)
   H2O [cytoplasm] + GTP [cytoplasm] + KLMA 50121 OG M1 M8 GNG G4 GOG G2 mature[Golgi] [Golgi] -> H+ [cytoplasm] + phosphate [cytoplasm] + GDP [cytoplasm] + KLMA_50121_folding [cell envelope]

10953. r_1310_7_fwd_complex_formation
   KLMA_50121_folding [cell envelope] -> r 1310 7 fwd complex [cytoplasm]

10954. r_1310_7_rvs_complex_formation
   KLMA_50121_folding [cell envelope] -> r 1310 7 rvs complex [cytoplasm]

10955. r_1360_7_fwd_complex_formation
   KLMA_50121_folding [cell envelope] -> r 1360 7 fwd complex [cytoplasm]

10956. r_1360_7_rvs_complex_formation
   KLMA_50121_folding [cell envelope] -> r 1360 7 rvs complex [cytoplasm]

10957. r_1478_16_fwd_complex_formation
   KLMA_50121_folding [cell envelope] -> r 1478 16 fwd complex [cytoplasm]

10958. r_1478_16_rvs_complex_formation
   KLMA_50121_folding [cell envelope] -> r 1478 16 rvs complex [cytoplasm]